One subsystem of PlantCoreMetabolism v2.0.0 (ljs1002/A-role-for-fermentation-in-aerobic-conditions-as-revealed-by-computational-analysis), a genome-scale metabolic model of an organism or community that the file does not name: 3 reactions.

1. HOMOCYSMETB12-RXN:5-methyltetrahydrofolate--homocysteine S-methyltransferase, EC 2.1.1.13
   5-METHYL-THF + HOMO-CYS => Tetrahydrofolate + L-Methionine  (cytoplasm)

2. CYSTATHIONINE-BETA-LYASE-RXN:Cystathionine β-lyase, EC 4.4.1.8
   H2O + L-CYSTATHIONINE => NH3 + HOMO-CYS + Pyruvate  (plastid)

3. HOMOCYSMETB12-RXN:5-methyltetrahydrofolate--homocysteine S-methyltransferase, EC 2.1.1.13
   5-METHYL-THF + HOMO-CYS => L-Methionine + Tetrahydrofolate  (plastid)

Subsystem: methioninebiosynthesisI